One subsystem of Multi-compartment Sulcia-Zinderia-Clastoptera model (na423/symbiosis_Warburg), a genome-scale metabolic model of an organism or community that the file does not name: 5 reactions.

1. CLA_PPNCL2, EC 6.3.2.5
   D-4'-Phosphopantothenate + CTP + L-Cysteine => N-((R)-4-Phosphopantothenoyl)-L-cysteine + CMP + H+ + Diphosphate  (clastoptera)

2. CLA_PPCDC, EC 4.1.1.36
   N-((R)-4-Phosphopantothenoyl)-L-cysteine + H+ => CO2 + Pantetheine 4'-phosphate  (clastoptera)

3. CLA_PTPATi, EC 2.7.7.3
   ATP + H+ + Pantetheine 4'-phosphate => Dephospho-CoA + Diphosphate  (clastoptera)

4. CLA_DPCOAK, EC 2.7.7.3
   ATP + Dephospho-CoA => ADP + CoA + H+  (clastoptera)

5. CLA_PPNCL3, EC 6.3.2.5
   D-4'-Phosphopantothenate + ATP + L-Cysteine => N-((R)-4-Phosphopantothenoyl)-L-cysteine + AMP + H+ + Diphosphate  (clastoptera)

Subsystem: Coenzyme A biosynthesis